Purine and Pyrimidine Biosynthesis in Staphylococcus hominis subsp hominis C80
Subsystem of EMBL GEMs Staphylococcus hominis subsp hominis C80, a genome-scale metabolic model of Staphylococcus hominis subsp hominis C80. It holds 23 reactions and 23 genes.
The model file names no subsystems; reactions are grouped by the subsystem or pathway that their identifiers have in BiGG, VMH, KEGG or MetaCyc, so a group may be only a fragment of its pathway.

1. Phosphoribosylaminoimidazole carboxylase (mutase rxn) (AIRC3), EC 5.4.99.18
   5-amino-1-(5-phospho-D-ribosyl)imidazole-4-carboxylate <-> 5-phosphoribosyl-5-carboxyaminoimidazole  (cytosol)
   Genes: purE

2. Aspartate carbamoyltransferase (ASPCT), EC 2.1.3.2
   L-Aspartate + Carbamoyl phosphate -> N-Carbamoyl-L-aspartate + H+ + Phosphate  (cytosol)
   Genes: EGX58_RS00780

3. Dihydroorotase (DHORTS), EC 3.5.2.3
   (S)-Dihydroorotate + H2O <-> N-Carbamoyl-L-aspartate + H+  (cytosol)
   Genes: WP_002455449.1

4. CTP synthase (glutamine) (CTPS2), EC 6.3.4.2
   ATP + L-Glutamine + H2O + UTP -> ADP + CTP + L-Glutamate + 2 H+ + Phosphate  (cytosol)
   Genes: EGX58_RS08740

5. Dihydroorotic acid (menaquinone-8) (DHORD5)
   (S)-Dihydroorotate + Menaquinone 8 -> Menaquinol 8 + Orotate  (cytosol)
   Genes: WP_002454807.1

6. Orotate phosphoribosyltransferase (ORPT), EC 2.4.2.10
   Orotidine 5'-phosphate + Diphosphate <-> Orotate + 5-Phospho-alpha-D-ribose 1-diphosphate  (cytosol)
   Genes: WP_002455446.1

7. Glutamine phosphoribosyldiphosphate amidotransferase (GLUPRT), EC 2.4.2.14
   L-Glutamine + H2O + 5-Phospho-alpha-D-ribose 1-diphosphate -> L-Glutamate + Diphosphate + 5-Phospho-beta-D-ribosylamine  (cytosol)
   Genes: purF

8. Phosphoribosylglycinamide synthase (PRAGSr), EC 6.3.4.13
   ATP + Glycine + 5-Phospho-beta-D-ribosylamine <-> ADP + N1-(5-Phospho-D-ribosyl)glycinamide + H+ + Phosphate  (cytosol)
   Genes: WP_002455503.1

9. Phosphoribosylglycinamide formyltransferase (GARFT), EC 2.1.2.2
   10-Formyltetrahydrofolate + N1-(5-Phospho-D-ribosyl)glycinamide <-> N2-Formyl-N1-(5-phospho-D-ribosyl)glycinamide + H+ + 5,6,7,8-Tetrahydrofolate  (cytosol)
   Genes: purN

10. Phosphoribosylformylglycinamidine synthase (PRFGS), EC 6.3.5.3
   ATP + N2-Formyl-N1-(5-phospho-D-ribosyl)glycinamide + L-Glutamine + H2O -> ADP + 2-(Formamido)-N1-(5-phospho-D-ribosyl)acetamidine + L-Glutamate + H+ + Phosphate  (cytosol)
   Genes: WP_002448158.1 and purS and purQ

11. Phosphoribosylaminoimidazole synthase (PRAIS), EC 6.3.3.1
   ATP + 2-(Formamido)-N1-(5-phospho-D-ribosyl)acetamidine -> ADP + 5-amino-1-(5-phospho-D-ribosyl)imidazole + 2 H+ + Phosphate  (cytosol)
   Genes: purM

12. Phosphoribosylaminoimidazole carboxylase (AIRC2), EC 6.3.4.18
   5-amino-1-(5-phospho-D-ribosyl)imidazole + ATP + Bicarbonate -> 5-phosphoribosyl-5-carboxyaminoimidazole + ADP + H+ + Phosphate  (cytosol)
   Genes: purK

13. Phosphoribosylaminoimidazolecarboxamide formyltransferase (AICART), EC 2.1.2.3
   10-Formyltetrahydrofolate + 5-Amino-1-(5-Phospho-D-ribosyl)imidazole-4-carboxamide <-> 5-Formamido-1-(5-phospho-D-ribosyl)imidazole-4-carboxamide + 5,6,7,8-Tetrahydrofolate  (cytosol)
   Genes: purH

14. IMP cyclohydrolase (IMPC), EC 3.5.4.10
   H2O + IMP <-> 5-Formamido-1-(5-phospho-D-ribosyl)imidazole-4-carboxamide  (cytosol)
   Genes: purH

15. Orotidine-5'-phosphate decarboxylase (OMPDC), EC 4.1.1.23
   H+ + Orotidine 5'-phosphate -> CO2 + UMP  (cytosol)
   Genes: pyrF

16. Phosphoribosylaminoimidazolesuccinocarboxamide synthase (PRASCSi), EC 6.3.2.6
   5-amino-1-(5-phospho-D-ribosyl)imidazole-4-carboxylate + L-Aspartate + ATP -> (S)-2-[5-Amino-1-(5-phospho-D-ribosyl)imidazole-4-carboxamido]succinate + ADP + H+ + Phosphate  (cytosol)
   Genes: WP_002448194.1

17. Adenylosuccinate lyase (ADSL2r), EC 4.3.2.2
   (S)-2-[5-Amino-1-(5-phospho-D-ribosyl)imidazole-4-carboxamido]succinate <-> 5-Amino-1-(5-Phospho-D-ribosyl)imidazole-4-carboxamide + Fumarate  (cytosol)
   Genes: WP_002450041.1

18. Adenylsuccinate lyase (ADSL1r), EC 4.3.2.2
   N6-(1,2-Dicarboxyethyl)-AMP <-> AMP + Fumarate  (cytosol)
   Genes: WP_002450041.1

19. Adenylosuccinate synthase (ADSS), EC 6.3.4.4
   L-Aspartate + GTP + IMP -> N6-(1,2-Dicarboxyethyl)-AMP + GDP + 2 H+ + Phosphate  (cytosol)
   Genes: WP_002454563.1

20. GMP reductase (GMPR), EC 1.7.1.7
   GMP + 2 H+ + Nicotinamide adenine dinucleotide phosphate - reduced -> IMP + Nicotinamide adenine dinucleotide phosphate + Ammonium  (cytosol)
   Genes: guaC

21. IMP dehydrogenase (IMPD), EC 1.1.1.205
   H2O + IMP + Nicotinamide adenine dinucleotide -> H+ + Nicotinamide adenine dinucleotide - reduced + Xanthosine 5'-phosphate  (cytosol)
   Genes: WP_002454524.1

22. GMP synthase (GMPS), EC 6.3.5.2
   ATP + Ammonium + Xanthosine 5'-phosphate -> AMP + GMP + 2 H+ + Diphosphate  (cytosol)
   Genes: WP_002455098.1

23. GMP synthase (GMPS2), EC 6.3.5.2
   ATP + L-Glutamine + H2O + Xanthosine 5'-phosphate -> AMP + L-Glutamate + GMP + 2 H+ + Diphosphate  (cytosol)
   Genes: guaA or WP_002455098.1

Genes: WP_002450041.1, WP_002454563.1, purH, purK, purE, EGX58_RS00780, EGX58_RS08740, WP_002454807.1, WP_002455449.1, purN, purF, guaC, WP_002455098.1, guaA, WP_002454524.1, pyrF, WP_002455446.1, WP_002455503.1, purM, WP_002448194.1, WP_002448158.1, purS, purQ